ZS_bin_12_pep (JianfengLiu1/Biohydrogen_GEMs_iMeta): Transport, extracellular
Organism: an organism or community that the file does not name
12 reactions and 5 genes.
The model file names no subsystems; reactions are grouped by the subsystem or pathway that their identifiers have in BiGG, VMH, KEGG or MetaCyc, so a group may be only a fragment of its pathway.

- Acetaldehyde [extracellular space] ⇌ Acetaldehyde [cytosol]. Acetaldehyde reversible transport, spontaneous (no gene). MetaNetX MNXR95212.
- D Arabinose [extracellular space] ⇌ D Arabinose [cytosol]. D arabinose reversible transport, no gene assigned. MetaNetX MNXR95912.
- Benzoate [extracellular space] ⇌ Benzoate [cytosol]. Benzoate transport (diffusion), spontaneous (no gene). Rhea 32811, 32812; MetaNetX MNXR96370.
- CO2 [extracellular space] ⇌ CO2 [cytosol]. CO2 transporter via diffusion, spontaneous (no gene). MetaNetX MNXR96810.
- ATP [cytosol] + Deoxyribose [extracellular space] + H2O [cytosol] → ADP [cytosol] + Deoxyribose [cytosol] + H+ [cytosol] + Phosphate [cytosol]. Deoxyribose transport via ABC system, encoded by ZS_bin_12_GM000881 and ZS_bin_12_GM001651 and ZS_bin_12_GM001652. MetaNetX MNXR97782.
- H2O [extracellular space] ⇌ H2O [cytosol]. H2O transport via diffusion, spontaneous (no gene). Rhea 29667, 29668; MetaNetX MNXR98641.
- H+ [extracellular space] + Melibiose [extracellular space] → H+ [cytosol] + Melibiose [cytosol]. Melibiose transport in via symport, no gene assigned. MetaNetX MNXR138587.
- Nitric oxide [extracellular space] ⇌ Nitric oxide [cytosol]. NO transport (diffusion), no gene assigned. MetaNetX MNXR101998.
- H+ [extracellular space] + L-Proline [extracellular space] → H+ [cytosol] + L-Proline [cytosol]. L proline reversible transport via proton symport, encoded by ZS_bin_12_GM001163. Rhea 28963, 28964; MetaNetX MNXR103211.
- Ornithine [cytosol] + Putrescine [extracellular space] ⇌ Ornithine [extracellular space] + Putrescine [cytosol]. Putrescine/ornithine antiporter, no gene assigned. Rhea 28827, 28828; MetaNetX MNXR103336.
- H+ [extracellular space] + Pyruvate [extracellular space] → H+ [cytosol] + Pyruvate [cytosol]. Pyruvate transport in via proton symport, encoded by ZS_bin_12_GM001343. MetaNetX MNXR103385.
- H+ [extracellular space] + Spermidine [cytosol] → H+ [cytosol] + Spermidine [extracellular space]. Spermidine transport in via proton antiport, no gene assigned. Rhea 28735, 28736; MetaNetX MNXR104497.